Pathway: RNA polymerase - Pasteurella multocida subsp. multocida 3480
KEGG pathway pul03020
Organism: Pasteurella multocida subsp. multocida 3480 (Prokaryotes > Bacteria > other Gammaproteobacteria > Pasteurella)
The steps and any description are KEGG's general ones. This genome's genes are matched to them by orthology.
Class: Genetic Information Processing > Transcription

Genes:
NT08PM_2091: DNA-directed RNA polymerase, beta subunit [K03043; EC 2.7.7.6]
NT08PM_2090: DNA-directed RNA polymerase, beta' subunit [K03046; EC 2.7.7.6]
NT08PM_1703: DNA-directed RNA polymerase, alpha subunit [K03040; EC 2.7.7.6]
NT08PM_0331: DNA-directed RNA polymerase, omega subunit [K03060; EC 2.7.7.6]
